# Carbon metabolism - Bacillus cereus 03BB102
KEGG pathway bcx01200
Organism: Bacillus cereus 03BB102 (Prokaryotes > Bacteria > Bacilli > Bacillus)
The steps and any description are KEGG's general ones. This genome's genes are matched to them by orthology.
Class: Pathway map

Carbon metabolism is the most basic aspect of life. This map presents an overall view of central carbon metabolism, where the number of carbons is shown for each compound denoted by a circle, excluding a cofactor (CoA, CoM, THF, or THMPT) that is replaced by an asterisk. The map contains carbon utilization pathways of glycolysis (map00010), pentose phosphate pathway (map00030), and citrate cycle (map00020), and six known carbon fixation pathways (map00710 and map00720) as well as some pathways of methane metabolism (map00680). The six carbon fixation pathways are: (1) reductive pentose phosphate cycle (Calvin cycle) in plants and cyanobacteria that perform oxygenic photosynthesis, (2) reductive citrate cycle in photosynthetic green sulfur bacteria and some chemolithoautotrophs, (3) 3-hydroxypropionate bi-cycle in photosynthetic green nonsulfur bacteria, two variants of 4-hydroxybutyrate pathways in Crenarchaeota called (4) hydroxypropionate-hydroxybutyrate cycle and (5) dicarboxylate-hydroxybutyrate cycle, and (6) reductive acetyl-CoA pathway in methanogenic bacteria.

## Pentose phosphate pathway (Pentose phosphate cycle) (module M00004, complete in this genome)
(1) beta-D-Glucose 6-phosphate => D-Glucono-1,5-lactone 6-phosphate. beta-D-Glucose 6-phosphate + NADP+ <=> D-Glucono-1,5-lactone 6-phosphate + NADPH + H+ (R02736, EC 1.1.1.363, 1.1.1.49). Catalysed by glucose-6-phosphate 1-dehydrogenase: zwf (BCA_3469). Alternatively: beta-D-Glucose 6-phosphate + NAD+ <=> D-Glucono-1,5-lactone 6-phosphate + NADH + H+ (R10907, EC 1.1.1.363). Catalysed by glucose-6-phosphate 1-dehydrogenase: zwf.
(2) D-Glucono-1,5-lactone 6-phosphate => 6-Phospho-D-gluconate. D-Glucono-1,5-lactone 6-phosphate + H2O <=> 6-Phospho-D-gluconate (R02035, EC 3.1.1.31). Catalysed by 6-phosphogluconolactonase: BCA_3463.
(3) 6-Phospho-D-gluconate => D-Ribulose 5-phosphate. 6-Phospho-D-gluconate + NADP+ <=> D-Ribulose 5-phosphate + CO2 + NADPH + H+ (R01528, EC 1.1.1.44). Catalysed by 6-phosphogluconate dehydrogenase: yqjI (BCA_0207), BCA_3467. Alternatively: 6-Phospho-D-gluconate + NAD+ <=> D-Ribulose 5-phosphate + CO2 + NADH + H+ (R10221, EC 1.1.1.343). Catalysed by 6-phosphogluconate dehydrogenase: yqjI, BCA_3467.
(4) D-Ribulose 5-phosphate <=> D-Xylulose 5-phosphate (R01529, EC 5.1.3.1). Catalysed by ribulose-phosphate 3-epimerase: rpe (BCA_3960).
(5) From the product of step 3: D-Ribulose 5-phosphate <=> D-Ribose 5-phosphate. D-Ribose 5-phosphate <=> D-Ribulose 5-phosphate (R01056, EC 5.3.1.6). Catalysed by ribose 5-phosphate isomerase A: rpiA (BCA_2875); ribose 5-phosphate isomerase B: BCA_5465.
(6) D-Ribose 5-phosphate + D-Xylulose 5-phosphate <=> Sedoheptulose 7-phosphate + D-Glyceraldehyde 3-phosphate. Sedoheptulose 7-phosphate + D-Glyceraldehyde 3-phosphate <=> D-Ribose 5-phosphate + D-Xylulose 5-phosphate (R01641, EC 2.2.1.1). Catalysed by transketolase: tkt1 (BCA_3468), tkt2 (BCA_3781).
(7) Sedoheptulose 7-phosphate + D-Glyceraldehyde 3-phosphate <=> D-Erythrose 4-phosphate + D-Fructose 6-phosphate (R08575, EC 2.2.1.2). Catalysed by transaldolase: BCA_0708, BCA_3466.
(8) D-Erythrose 4-phosphate + D-Xylulose 5-phosphate <=> D-Fructose 6-phosphate + D-Glyceraldehyde 3-phosphate. D-Fructose 6-phosphate + D-Glyceraldehyde 3-phosphate <=> D-Erythrose 4-phosphate + D-Xylulose 5-phosphate (R01067, EC 2.2.1.1). Catalysed by transketolase: tkt1, tkt2.
(9) D-Fructose 6-phosphate <=> alpha-D-Glucose 6-phosphate. alpha-D-Glucose 6-phosphate <=> D-Fructose 6-phosphate (R13199, EC 5.3.1.9). Catalysed by glucose-6-phosphate isomerase: pgi (BCA_5035).
(10) alpha-D-Glucose 6-phosphate <=> beta-D-Glucose 6-phosphate (R02739, EC 5.3.1.9). Catalysed by glucose-6-phosphate isomerase: pgi.

## Glycolysis (Embden-Meyerhof pathway), glucose => pyruvate (module M00001, complete in this genome)
(1) alpha-D-Glucose => alpha-D-Glucose 6-phosphate. ATP + alpha-D-Glucose <=> ADP + alpha-D-Glucose 6-phosphate (R01786, EC 2.7.1.2). Catalysed by glucokinase: glcK (BCA_4374).
(2) alpha-D-Glucose 6-phosphate <=> D-Fructose 6-phosphate. Reaction R13199 (pgi), as in step 9 of module M00004.
(3) D-Fructose 6-phosphate => D-Fructose 1,6-bisphosphate. ATP + D-Fructose 6-phosphate <=> ADP + D-Fructose 1,6-bisphosphate (R00756, EC 2.7.1.11). Catalysed by 6-phosphofructokinase 1: pfkA (BCA_4709).
(4) D-Fructose 1,6-bisphosphate <=> Glycerone phosphate + D-Glyceraldehyde 3-phosphate (R01068, EC 4.1.2.13). Catalysed by fructose-bisphosphate aldolase, class II: fba1 (BCA_2601), fba2 (BCA_5485).
(5) Glycerone phosphate <=> D-Glyceraldehyde 3-phosphate. D-Glyceraldehyde 3-phosphate <=> Glycerone phosphate (R01015, EC 5.3.1.1). Catalysed by triosephosphate isomerase (TIM): tpi (BCA_5248).
(6) D-Glyceraldehyde 3-phosphate <=> 3-Phospho-D-glyceroyl phosphate. D-Glyceraldehyde 3-phosphate + Orthophosphate + NAD+ <=> 3-Phospho-D-glyceroyl phosphate + NADH + H+ (R01061, EC 1.2.1.12, 1.2.1.59). Catalysed by glyceraldehyde 3-phosphate dehydrogenase (phosphorylating): gap2 (BCA_5250); glyceraldehyde-3-phosphate dehydrogenase (NAD(P)+) (phosphorylating): gap1 (BCA_4693). Alternatively: D-Glyceraldehyde 3-phosphate + Orthophosphate + NADP+ <=> 3-Phospho-D-glyceroyl phosphate + NADPH + H+ (R01063, EC 1.2.1.59). Catalysed by glyceraldehyde-3-phosphate dehydrogenase (NAD(P)+) (phosphorylating): gap1.
(7) 3-Phospho-D-glyceroyl phosphate <=> 3-Phospho-D-glycerate. ATP + 3-Phospho-D-glycerate <=> ADP + 3-Phospho-D-glyceroyl phosphate (R01512, EC 2.7.2.3). Catalysed by phosphoglycerate kinase: pgk (BCA_5249).
(8) 3-Phospho-D-glycerate <=> 2-Phospho-D-glycerate. 2-Phospho-D-glycerate <=> 3-Phospho-D-glycerate (R01518, EC 5.4.2.11, 5.4.2.12). Catalysed by 2,3-bisphosphoglycerate-dependent phosphoglycerate mutase: BCA_1758, BCA_2158, gpm (BCA_2573), BCA_3841, BCA_5102; 2,3-bisphosphoglycerate-independent phosphoglycerate mutase: gpmI (BCA_5247).
(9) 2-Phospho-D-glycerate <=> Phosphoenolpyruvate. 2-Phospho-D-glycerate <=> Phosphoenolpyruvate + H2O (R00658, EC 4.2.1.11). Catalysed by enolase 1/2/3: eno (BCA_5246).
(10) Phosphoenolpyruvate => Pyruvate. ATP + Pyruvate <=> ADP + Phosphoenolpyruvate (R00200, EC 2.7.1.40). Catalysed by pyruvate kinase: pykA1 (BCA_3417), pyk (BCA_4708).

## Citrate cycle (TCA cycle, Krebs cycle) (module M00009, complete in this genome)
(1) Acetyl-CoA + Oxaloacetate <=> Citrate. Citrate + CoA <=> Acetyl-CoA + H2O + Oxaloacetate (R00351, EC 2.3.3.1, 2.3.3.5). Catalysed by citrate synthase: mmgD (BCA_2417), citZ (BCA_4704).
(2) Citrate => Isocitrate. Citrate <=> cis-Aconitate + H2O (R01325, EC 4.2.1.3). Catalysed by aconitate hydratase: acnA (BCA_3709). Then: Isocitrate <=> cis-Aconitate + H2O (R01900, EC 4.2.1.3). Catalysed by aconitate hydratase: acnA. Alternatively: Citrate <=> Isocitrate (R01324, EC 4.2.1.3). Catalysed by aconitate hydratase: acnA.
(3) Isocitrate => 2-Oxoglutarate. Isocitrate + NADP+ <=> Oxalosuccinate + NADPH + H+ (R01899, EC 1.1.1.42). Catalysed by isocitrate dehydrogenase: icd (BCA_4703). Then: Oxalosuccinate <=> 2-Oxoglutarate + CO2 (R00268, EC 1.1.1.42). Catalysed by isocitrate dehydrogenase: icd. Alternatively: Isocitrate + NADP+ <=> 2-Oxoglutarate + CO2 + NADPH + H+ (R00267, EC 1.1.1.42). Catalysed by isocitrate dehydrogenase: icd.
(4) 2-Oxoglutarate + Enzyme N6-(lipoyl)lysine => [Dihydrolipoyllysine-residue succinyltransferase] S-succinyldihydrolipoyllysine. 2-Oxoglutarate + Thiamin diphosphate <=> 3-Carboxy-1-hydroxypropyl-ThPP + CO2 (R00621, EC 1.2.4.2). Catalysed by 2-oxoglutarate dehydrogenase E1 component: odhA (BCA_1297). Then: 3-Carboxy-1-hydroxypropyl-ThPP + Enzyme N6-(lipoyl)lysine <=> [Dihydrolipoyllysine-residue succinyltransferase] S-succinyldihydrolipoyllysine + Thiamin diphosphate (R03316, EC 1.2.4.2). Catalysed by 2-oxoglutarate dehydrogenase E1 component: odhA. Alternatively: 2-Oxoglutarate + Enzyme N6-(lipoyl)lysine <=> [Dihydrolipoyllysine-residue succinyltransferase] S-succinyldihydrolipoyllysine + CO2 (R01700, EC 1.2.4.2). Catalysed by 2-oxoglutarate dehydrogenase E1 component: odhA.
(5) [Dihydrolipoyllysine-residue succinyltransferase] S-succinyldihydrolipoyllysine => Succinyl-CoA + Enzyme N6-(dihydrolipoyl)lysine. Succinyl-CoA + Enzyme N6-(dihydrolipoyl)lysine <=> CoA + [Dihydrolipoyllysine-residue succinyltransferase] S-succinyldihydrolipoyllysine (R02570, EC 2.3.1.61). Catalysed by 2-oxoglutarate dehydrogenase E2 component (dihydrolipoamide succinyltransferase): odhB (BCA_1296).
(6) Enzyme N6-(dihydrolipoyl)lysine => Enzyme N6-(lipoyl)lysine. Enzyme N6-(dihydrolipoyl)lysine + NAD+ <=> Enzyme N6-(lipoyl)lysine + NADH + H+ (R07618, EC 1.8.1.4). Catalysed by dihydrolipoyl dehydrogenase: acoL (BCA_2855), pdhD (BCA_4074), bfmbC (BCA_4272).
  Alternative to steps 4-5: 2-Oxoglutarate <=> Succinyl-CoA. 2 Reduced ferredoxin + Succinyl-CoA + CO2 + 2 H+ <=> 2 Oxidized ferredoxin + 2-Oxoglutarate + CoA (R01197, EC 1.2.7.11, 1.2.7.3). Catalysed by 2-oxoglutarate/2-oxoacid ferredoxin oxidoreductase subunit alpha: BCA_3871; 2-oxoglutarate/2-oxoacid ferredoxin oxidoreductase subunit beta: BCA_3870.
(7) Succinyl-CoA <=> Succinate. ATP + Succinate + CoA <=> ADP + Orthophosphate + Succinyl-CoA (R00405, EC 6.2.1.5). Catalysed by succinyl-CoA synthetase alpha subunit: sucD (BCA_3934); succinyl-CoA synthetase beta subunit: sucC (BCA_3935). Alternatively: Succinyl-CoA + Acetate <=> Acetyl-CoA + Succinate (R10343, EC 2.8.3.18). Catalysed by succinyl-CoA:acetate CoA-transferase: BCA_1870.
(8) Succinate <=> Fumarate. Quinone + Succinate <=> Hydroquinone + Fumarate (R02164, EC 1.3.5.1). Catalysed by succinate dehydrogenase flavoprotein subunit: sdhA (BCA_4623); succinate dehydrogenase iron-sulfur subunit: sdhB (BCA_4622); succinate dehydrogenase cytochrome b subunit: sdhC (BCA_4624).
(9) Fumarate <=> (S)-Malate. (S)-Malate <=> Fumarate + H2O (R01082, EC 4.2.1.2). Catalysed by fumarate hydratase, class I: fumA (BCA_0504); fumarate hydratase, class II: fumC (BCA_1778).
(10) (S)-Malate => Oxaloacetate. (S)-Malate + NAD+ <=> Oxaloacetate + NADH + H+ (R00342, EC 1.1.1.37). Catalysed by malate dehydrogenase: mdh (BCA_4702). Alternatively: (S)-Malate + Quinone <=> Oxaloacetate + Hydroquinone (R00361, EC 1.1.5.4). Catalysed by malate dehydrogenase (quinone): mqo (BCA_3044).

## Methylcitrate cycle (module M00982, complete in this genome)
(1) Oxaloacetate + Propanoyl-CoA <=> 2-Methylcitrate. 2-Methylcitrate + CoA <=> Propanoyl-CoA + Oxaloacetate + H2O (R00931, EC 2.3.3.5). Catalysed by 2-methylcitrate synthase: citZ.
(2) 2-Methylcitrate => 2-Methyl-trans-aconitate. Reaction R11263. No gene is listed for this step.
(3) 2-Methyl-trans-aconitate => (Z)-But-2-ene-1,2,3-tricarboxylate. Reaction R11264. No gene is listed for this step.
  Alternative to steps 2-3: 2-Methylcitrate => (Z)-But-2-ene-1,2,3-tricarboxylate. 2-Methylcitrate <=> (Z)-But-2-ene-1,2,3-tricarboxylate + H2O (R04424, EC 4.2.1.79). Catalysed by 2-methylcitrate dehydratase: mmgE (BCA_2418).
(4) (Z)-But-2-ene-1,2,3-tricarboxylate <=> (2S,3R)-3-Hydroxybutane-1,2,3-tricarboxylate. (2S,3R)-3-Hydroxybutane-1,2,3-tricarboxylate <=> (Z)-But-2-ene-1,2,3-tricarboxylate + H2O (R04425, EC 4.2.1.99). Catalysed by aconitate hydratase A / 2-methylisocitrate dehydratase: acnA.
(5) (2S,3R)-3-Hydroxybutane-1,2,3-tricarboxylate <=> Succinate. (2S,3R)-3-Hydroxybutane-1,2,3-tricarboxylate <=> Pyruvate + Succinate (R00409, EC 4.1.3.30). Catalysed by isocitrate/methylisocitrate lyase: aceA (BCA_1173); methylisocitrate lyase: prpB (BCA_2419).
(6) Succinate <=> Fumarate. Reaction R02164 (sdhA, sdhB, sdhC), as in step 8 of module M00009.
(7) Fumarate <=> (S)-Malate. Reaction R01082 (fumA, fumC), as in step 9 of module M00009.
(8) (S)-Malate => Oxaloacetate. Reaction R00342 (mdh), as in step 10 of module M00009. Alternatively: Reaction R00361 (mqo), as in step 10 of module M00009.

## Glyoxylate cycle (module M00012, complete in this genome)
(1) Acetyl-CoA + Oxaloacetate <=> Citrate. Reaction R00351 (mmgD, citZ), as in step 1 of module M00009.
(2) Citrate => cis-Aconitate. Reaction R01325 (acnA), as in step 2 of module M00009.
(3) cis-Aconitate => Isocitrate. Reaction R01900 (acnA), as in step 2 of module M00009.
(4) Isocitrate => Glyoxylate. Isocitrate <=> Succinate + Glyoxylate (R00479, EC 4.1.3.1). Catalysed by isocitrate/methylisocitrate lyase: aceA.
(5) Acetyl-CoA + Glyoxylate <=> (S)-Malate. (S)-Malate + CoA <=> Acetyl-CoA + H2O + Glyoxylate (R00472, EC 2.3.3.9). Catalysed by malate synthase: aceB (BCA_1172).
(6) (S)-Malate <=> Oxaloacetate. Reaction R00342 (mdh), as in step 10 of module M00009.

## Glycine cleavage system (module M00621, complete in this genome)
(1) Glycine + Lipoylprotein <=> [Protein]-S8-aminomethyldihydrolipoyllysine + CO2 (R03425, EC 1.4.4.2). Catalysed by glycine cleavage system P protein (glycine dehydrogenase) subunit 1: yqhJ (BCA_4335); glycine cleavage system P protein (glycine dehydrogenase) subunit 2: yqhK (BCA_4334).
(2) [Protein]-S8-aminomethyldihydrolipoyllysine + Tetrahydrofolate <=> Dihydrolipoylprotein + 5,10-Methylenetetrahydrofolate + Ammonia (R04125, EC 2.1.2.10). Catalysed by glycine cleavage system T protein (aminomethyltransferase): gcvT (BCA_4336).
(3) Dihydrolipoylprotein => Lipoylprotein. Dihydrolipoylprotein + NAD+ <=> Lipoylprotein + NADH + H+ (R03815, EC 1.8.1.4). Catalysed by dihydrolipoyl dehydrogenase: acoL, pdhD, bfmbC.
(4) From the substrate of step 2: Glycine + Tetrahydrofolate => Ammonia + 5,10-Methylenetetrahydrofolate. Glycine + Tetrahydrofolate + NAD+ <=> 5,10-Methylenetetrahydrofolate + Ammonia + CO2 + NADH + H+ (R01221, EC 1.4.1.27). Catalysed by glycine cleavage system P protein (glycine dehydrogenase) subunit 1: yqhJ; glycine cleavage system P protein (glycine dehydrogenase) subunit 2: yqhK; dihydrolipoyl dehydrogenase: acoL, pdhD, bfmbC; glycine cleavage system T protein (aminomethyltransferase): gcvT; glycine cleavage system H protein: gcvH (BCA_5126).

## Cysteine biosynthesis, serine => cysteine (module M00021, complete in this genome)
(1) L-Serine => O-Acetyl-L-serine. L-Serine + Acetyl-CoA <=> O-Acetyl-L-serine + CoA (R00586, EC 2.3.1.30). Catalysed by serine O-acetyltransferase: cysE (BCA_0117).
(2) O-Acetyl-L-serine + Hydrogen sulfide => L-Cysteine. O-Acetyl-L-serine + Hydrogen sulfide <=> L-Cysteine + Acetate (R00897, EC 2.5.1.47). Catalysed by cysteine synthase: cysK1 (BCA_0080), cysK2 (BCA_1839).

## Phosphate acetyltransferase-acetate kinase pathway, acetyl-CoA => acetate (module M00579, complete in this genome)
(1) Acetyl-CoA <=> Acetyl phosphate. Acetyl-CoA + Orthophosphate <=> CoA + Acetyl phosphate (R00230, EC 2.3.1.8). Catalysed by phosphate acetyltransferase: pta (BCA_5538).
(2) Acetyl phosphate <=> Acetate. ATP + Acetate <=> ADP + Acetyl phosphate (R00315, EC 2.7.2.1). Catalysed by acetate kinase: ackA (BCA_4752).

## Reductive pentose phosphate cycle (Calvin cycle) (module M00165, partly present)
(1) CO2 + D-Ribulose 1,5-bisphosphate => 3-Phospho-D-glycerate. Reaction R00024. No gene is listed for this step.
(2) 3-Phospho-D-glycerate <=> 3-Phospho-D-glyceroyl phosphate. Reaction R01512 (pgk), as in step 7 of module M00001.
(3) 3-Phospho-D-glyceroyl phosphate <=> D-Glyceraldehyde 3-phosphate. Reaction R01061 (gap2, gap1), as in step 6 of module M00001. Alternatively: Reaction R01063 (gap1), as in step 6 of module M00001.
(4) D-Glyceraldehyde 3-phosphate <=> Glycerone phosphate. Reaction R01015 (tpi), as in step 5 of module M00001.
(5) D-Glyceraldehyde 3-phosphate + Glycerone phosphate <=> D-Fructose 1,6-bisphosphate. Reaction R01068 (fba1, fba2), as in step 4 of module M00001.
(6) D-Fructose 1,6-bisphosphate => D-Fructose 6-phosphate. D-Fructose 1,6-bisphosphate + H2O <=> D-Fructose 6-phosphate + Orthophosphate (R00762, EC 3.1.3.11). Catalysed by fructose-1,6-bisphosphatase II: fbp1 (BCA_5094), fbp2 (BCA_5482).
(7) D-Fructose 6-phosphate + D-Glyceraldehyde 3-phosphate <=> D-Erythrose 4-phosphate + D-Xylulose 5-phosphate. Reaction R01067 (tkt1, tkt2), as in step 8 of module M00004.
(8) D-Erythrose 4-phosphate + Glycerone phosphate => Sedoheptulose 1,7-bisphosphate. Sedoheptulose 1,7-bisphosphate <=> Glycerone phosphate + D-Erythrose 4-phosphate (R01829, EC 4.1.2.13). Catalysed by fructose-bisphosphate aldolase, class II: fba1, fba2.
(9) From the product of step 7: D-Erythrose 4-phosphate + D-Fructose 6-phosphate <=> Sedoheptulose 7-phosphate + D-Glyceraldehyde 3-phosphate. Reaction R08575 (BCA_0708, BCA_3466), as in step 7 of module M00004.
(10) From the product of step 8: Sedoheptulose 1,7-bisphosphate => Sedoheptulose 7-phosphate. Reaction R01845. No gene is listed for this step.
(11) Sedoheptulose 7-phosphate + D-Glyceraldehyde 3-phosphate <=> D-Ribose 5-phosphate + D-Xylulose 5-phosphate. Reaction R01641 (tkt1, tkt2), as in step 6 of module M00004.
(12) D-Ribose 5-phosphate <=> D-Ribulose 5-phosphate. Reaction R01056 (rpiA, BCA_5465), as in step 5 of module M00004.
(13) From the product of step 11: D-Xylulose 5-phosphate <=> D-Ribulose 5-phosphate. Reaction R01529 (rpe), as in step 4 of module M00004.
(14) D-Ribulose 5-phosphate => D-Ribulose 1,5-bisphosphate. Reaction R01523. No gene is listed for this step.

## Reductive citrate cycle (Arnon-Buchanan cycle) (module M00173, partly present)
(1) Acetyl-CoA <=> Pyruvate. 2 Reduced ferredoxin + Acetyl-CoA + CO2 + 2 H+ <=> 2 Oxidized ferredoxin + Pyruvate + CoA (R01196, EC 1.2.7.11). Catalysed by 2-oxoglutarate/2-oxoacid ferredoxin oxidoreductase subunit alpha: BCA_3871; 2-oxoglutarate/2-oxoacid ferredoxin oxidoreductase subunit beta: BCA_3870.
(2) Pyruvate => Phosphoenolpyruvate. Reaction R00199 or R00206. No gene is listed for this step.
(3) Phosphoenolpyruvate => Oxaloacetate. Reaction R00345. No gene is listed for this step.
  Alternative to steps 2-3: Pyruvate => Oxaloacetate. ATP + Pyruvate + HCO3- <=> ADP + Orthophosphate + Oxaloacetate (R00344, EC 6.4.1.1). Catalysed by pyruvate carboxylase: pyc (BCA_4052).
(4) Oxaloacetate <=> (S)-Malate. Reaction R00342 (mdh), as in step 10 of module M00009.
(5) (S)-Malate <=> Fumarate. Reaction R01082 (fumA, fumC), as in step 9 of module M00009.
(6) Fumarate <=> Succinate. Reaction R02164 (sdhA, sdhB, sdhC), as in step 8 of module M00009.
(7) Succinate <=> Succinyl-CoA. Reaction R00405 (sucD, sucC), as in step 7 of module M00009.
(8) Succinyl-CoA <=> 2-Oxoglutarate. Reaction R01197 (BCA_3871, BCA_3870), as in the alternative to steps 4-5 of module M00009.
(9) 2-Oxoglutarate <=> Isocitrate. Reaction R00267 (icd), as in step 3 of module M00009.
(10) Isocitrate => cis-Aconitate. Reaction R01900 (acnA), as in step 2 of module M00009.
(11) cis-Aconitate => Citrate. Reaction R01325 (acnA), as in step 2 of module M00009.
(12) Citrate => (3S)-Citryl-CoA. Reaction R01322. No gene is listed for this step.
(13) (3S)-Citryl-CoA => Oxaloacetate + Acetyl-CoA. Reaction R00354. No gene is listed for this step.

## Serine biosynthesis, glycerate-3P => serine (module M00020, partly present)
(1) 3-Phospho-D-glycerate => 3-Phosphonooxypyruvate. 3-Phospho-D-glycerate + NAD+ <=> 3-Phosphonooxypyruvate + NADH + H+ (R01513, EC 1.1.1.95). Catalysed by D-3-phosphoglycerate dehydrogenase / 2-oxoglutarate reductase: BCA_3352.
(2) 3-Phosphonooxypyruvate => O-Phospho-L-serine. O-Phospho-L-serine + 2-Oxoglutarate <=> 3-Phosphonooxypyruvate + L-Glutamate (R04173, EC 2.6.1.52). Catalysed by phosphoserine aminotransferase: serC (BCA_3353).
(3) O-Phospho-L-serine => L-Serine. Reaction R00582. No gene is listed for this step.

## Further reactions
  Acetyl-CoA => Malonyl-CoA. ATP + Acetyl-CoA + HCO3- <=> ADP + Orthophosphate + Malonyl-CoA (R00742, EC 6.4.1.2). Catalysed by acetyl-CoA carboxylase, biotin carboxylase subunit: BCA_2632, accC (BCA_4293); acetyl-CoA carboxylase carboxyl transferase subunit alpha: accA (BCA_4710); acetyl-CoA carboxylase carboxyl transferase subunit beta: accD (BCA_4711); acetyl-CoA carboxylase biotin carboxyl carrier protein: BCA_2633, accB (BCA_4294).
  (S)-Methylmalonyl-CoA => (R)-Methylmalonyl-CoA. (R)-Methylmalonyl-CoA <=> (S)-Methylmalonyl-CoA (R02765, EC 5.1.99.1). Catalysed by methylmalonyl-CoA/ethylmalonyl-CoA epimerase: BCA_1977.
  Crotonoyl-CoA <=> (S)-3-Hydroxybutanoyl-CoA. (S)-3-Hydroxybutanoyl-CoA <=> Crotonoyl-CoA + H2O (R03026, EC 4.2.1.150). Catalysed by short-chain-enoyl-CoA hydratase: BCA_2635.
  (S)-3-Hydroxybutanoyl-CoA <=> Acetoacetyl-CoA. (S)-3-Hydroxybutanoyl-CoA + NAD+ <=> Acetoacetyl-CoA + NADH + H+ (R01975, EC 1.1.1.35). Catalysed by 3-hydroxyacyl-CoA dehydrogenase: BCA_5154.
  Acetoacetyl-CoA <=> Acetyl-CoA. 2 Acetyl-CoA <=> CoA + Acetoacetyl-CoA (R00238, EC 2.3.1.9). Catalysed by acetyl-CoA C-acetyltransferase: BCA_3720, BCA_4134, BCA_5494.
  Acetoacetyl-CoA <=> (R)-3-Hydroxybutanoyl-CoA. (R)-3-Hydroxybutanoyl-CoA + NADP+ <=> Acetoacetyl-CoA + NADPH + H+ (R01977, EC 1.1.1.36). Catalysed by acetoacetyl-CoA reductase: phbB (BCA_1368).
  (R)-3-Hydroxybutanoyl-CoA <=> Crotonoyl-CoA. (R)-3-Hydroxybutanoyl-CoA <=> Crotonoyl-CoA + H2O (R03027, EC 4.2.1.55). Catalysed by 3-hydroxybutyryl-CoA dehydratase: BCA_1364, BCA_1996.
  (2S)-Ethylmalonyl-CoA <=> (2R)-Ethylmalonyl-CoA (R09979, EC 5.1.99.1). Catalysed by methylmalonyl-CoA/ethylmalonyl-CoA epimerase: BCA_1977.
  Hydrogen peroxide => Oxygen. 2 Hydrogen peroxide <=> Oxygen + 2 H2O (R00009, EC 1.11.1.6). Catalysed by catalase: BCA_0903, katB (BCA_1198), BCA_3095.
  Glycine => L-Serine. 5,10-Methylenetetrahydrofolate + Glycine + H2O <=> Tetrahydrofolate + L-Serine (R00945, EC 2.1.2.1). Catalysed by glycine hydroxymethyltransferase: glyA (BCA_5461).
  (S)-Malate <=> Pyruvate. (S)-Malate + NAD+ <=> Pyruvate + CO2 + NADH + H+ (R00214, EC 1.1.1.38). Catalysed by malate dehydrogenase (oxaloacetate-decarboxylating): BCA_0610, malS (BCA_1808), BCA_4713.
  Acetate => Acetyl-CoA. ATP + Acetate + CoA <=> AMP + Diphosphate + Acetyl-CoA (R00235, EC 6.2.1.1). Catalysed by acetyl-CoA synthetase: BCA_2637, BCA_4760, acsA (BCA_4780).
  Formate + Tetrahydrofolate => 10-Formyltetrahydrofolate. Tetrahydrofolate + Formate + ATP <=> ADP + Orthophosphate + 10-Formyltetrahydrofolate (R00943, EC 6.3.4.3). Catalysed by formate--tetrahydrofolate ligase: fhs (BCA_2195).
  10-Formyltetrahydrofolate => 5,10-Methenyltetrahydrofolate. 5,10-Methenyltetrahydrofolate + H2O <=> 10-Formyltetrahydrofolate + H+ (R01655, EC 3.5.4.9). Catalysed by methylenetetrahydrofolate dehydrogenase (NADP+) / methenyltetrahydrofolate cyclohydrolase: folD (BCA_4290).
  5,10-Methenyltetrahydrofolate => 5,10-Methylenetetrahydrofolate. 5,10-Methylenetetrahydrofolate + NADP+ <=> 5,10-Methenyltetrahydrofolate + NADPH (R01220, EC 1.5.1.5). Catalysed by methylenetetrahydrofolate dehydrogenase (NADP+) / methenyltetrahydrofolate cyclohydrolase: folD.
  Propanoyl-CoA => Propenoyl-CoA. Electron-transferring flavoprotein + Propanoyl-CoA <=> Reduced electron-transferring flavoprotein + Propenoyl-CoA (R04432, EC 1.3.8.1). Catalysed by butyryl-CoA dehydrogenase: BCA_5491.
  3-Oxopropanoate => Acetyl-CoA. 3-Oxopropanoate + CoA + NAD+ <=> Acetyl-CoA + CO2 + NADH + H+ (R00705, EC 1.2.1.18, 1.2.1.27). Catalysed by malonate-semialdehyde dehydrogenase (acetylating) / methylmalonate-semialdehyde dehydrogenase: mmsA1 (BCA_2423), mmsA2 (BCA_2598).
  3-Oxopropanoate => Acetyl-CoA. 3-Oxopropanoate + CoA + NADP+ <=> Acetyl-CoA + CO2 + NADPH + H+ (R00706, EC 1.2.1.18). Catalysed by malonate-semialdehyde dehydrogenase (acetylating) / methylmalonate-semialdehyde dehydrogenase: mmsA1, mmsA2.
  2-Dehydro-3-deoxy-D-gluconate => 2-Dehydro-3-deoxy-6-phospho-D-gluconate. ATP + 2-Dehydro-3-deoxy-D-gluconate <=> ADP + 2-Dehydro-3-deoxy-6-phospho-D-gluconate (R01541, EC 2.7.1.45). Catalysed by 2-dehydro-3-deoxygluconokinase: BCA_4980.
  Glycerone => Glycerone phosphate. ATP + Glycerone <=> ADP + Glycerone phosphate (R01011, EC 2.7.1.29). Catalysed by triose/dihydroxyacetone kinase / FAD-AMP lyase (cyclizing): BCA_1007.
  Oxaloacetate => Phosphoenolpyruvate. ATP + Oxaloacetate <=> ADP + Phosphoenolpyruvate + CO2 (R00341, EC 4.1.1.49). Catalysed by phosphoenolpyruvate carboxykinase (ATP): pckA (BCA_4894).
  D-Ribose 5-phosphate <=> 5-Phospho-alpha-D-ribose 1-diphosphate. ATP + D-Ribose 5-phosphate <=> AMP + 5-Phospho-alpha-D-ribose 1-diphosphate (R01049, EC 2.7.6.1). Catalysed by ribose-phosphate pyrophosphokinase: prsA (BCA_0060).
  Pyruvate => Acetyl-CoA. Pyruvate + CoA + NAD+ <=> Acetyl-CoA + CO2 + NADH + H+ (R00209, EC 1.2.1.104). Catalysed by pyruvate dehydrogenase E1 component subunit alpha: pdhA (BCA_4077); pyruvate dehydrogenase E1 component subunit beta: pdhB (BCA_4076); dihydrolipoyl dehydrogenase: acoL, pdhD, bfmbC; pyruvate dehydrogenase E2 component (dihydrolipoyllysine-residue acetyltransferase): acoC (BCA_2856), pdhC (BCA_4075).
  Butanoyl-CoA => Crotonoyl-CoA. Butanoyl-CoA + FAD <=> FADH2 + Crotonoyl-CoA (R01175, EC 1.3.8.1). Catalysed by butyryl-CoA dehydrogenase: BCA_5491.
  (S)-3-Hydroxybutanoyl-CoA <=> Acetoacetyl-CoA. (S)-3-Hydroxybutanoyl-CoA + NADP+ <=> Acetoacetyl-CoA + NADPH + H+ (R01976, EC 1.1.1.157). Catalysed by 3-hydroxybutyryl-CoA dehydrogenase: BCA_5493.
  D-Glyceraldehyde 3-phosphate => 3-Phospho-D-glycerate. D-Glyceraldehyde 3-phosphate + NADP+ + H2O <=> 3-Phospho-D-glycerate + NADPH + H+ (R01058, EC 1.2.1.9). Catalysed by glyceraldehyde-3-phosphate dehydrogenase (NADP+): gapN (BCA_0909).
  2-Oxoglutarate => Succinyl-CoA. 2-Oxoglutarate + CoA + NAD+ <=> Succinyl-CoA + CO2 + NADH + H+ (R08549, EC 1.2.1.105). Catalysed by 2-oxoglutarate dehydrogenase E1 component: odhA; dihydrolipoyl dehydrogenase: acoL, pdhD, bfmbC; 2-oxoglutarate dehydrogenase E2 component (dihydrolipoamide succinyltransferase): odhB.
  alpha-D-Glucose 6-phosphate <=> beta-D-Fructose 6-phosphate (R02740, EC 5.3.1.9). Catalysed by glucose-6-phosphate isomerase: pgi.
  L-Serine => Ammonia + Pyruvate. L-Serine <=> Pyruvate + Ammonia (R00220, EC 4.3.1.17, 4.3.1.19). Catalysed by L-serine dehydratase: sdaAA1 (BCA_3340), sdaAB1 (BCA_3341), sdaAA2 (BCA_4250), sdaAB2 (BCA_4251); threonine dehydratase: ilvA (BCA_1860), tdcB (BCA_2532).
  Formate => CO2. Formate + NAD+ <=> H+ + CO2 + NADH (R00519, EC 1.17.1.9). Catalysed by formate dehydrogenase major subunit: BCA_0621, BCA_3667.
  D-Gluconic acid => 6-Phospho-D-gluconate. ATP + D-Gluconic acid <=> ADP + 6-Phospho-D-gluconate (R01737, EC 2.7.1.12). Catalysed by gluconokinase: BCA_0205, gntK (BCA_3464).
  Formaldehyde => Formate. S-(Hydroxymethyl)glutathione + NAD+ <=> S-Formylglutathione + NADH + H+ (R06983, EC 1.1.1.284). Catalysed by S-(hydroxymethyl)glutathione dehydrogenase / alcohol dehydrogenase: BCA_3189.
  Formamide => Formate + Ammonia. Formamide + H2O <=> Formate + Ammonia (R00524, EC 3.5.1.49). Catalysed by formamidase: BCA_4044.
  Links beta-D-Glucose and D-Glucono-1,5-lactone. beta-D-Glucose + NAD+ <=> D-Glucono-1,5-lactone + NADH + H+ (R01520, EC 1.1.1.47). Catalysed by glucose 1-dehydrogenase: gdH (BCA_4839).
  Links beta-D-Glucose and D-Glucono-1,5-lactone. beta-D-Glucose + NADP+ <=> D-Glucono-1,5-lactone + NADPH + H+ (R01521, EC 1.1.1.47). Catalysed by glucose 1-dehydrogenase: gdH.

## Modules complete in this genome
  Cysteine biosynthesis, serine => cysteine (M00021)
  Citrate cycle, first carbon oxidation, oxaloacetate => 2-oxoglutarate (M00010)
  Citrate cycle, second carbon oxidation, 2-oxoglutarate => oxaloacetate (M00011)
  Glyoxylate cycle (M00012)
  Glycolysis, core module involving three-carbon compounds (M00002)
  Pentose phosphate pathway (Pentose phosphate cycle) (M00004)
  PRPP biosynthesis, ribose-5P => PRPP (M00005)
  Pentose phosphate pathway, oxidative phase, glucose-6P => ribulose-5P (M00006)
  Glycolysis (Embden-Meyerhof pathway), glucose => pyruvate (M00001)
  Pentose phosphate pathway, non-oxidative phase, fructose-6P => ribose-5P (M00007)
  Citrate cycle (TCA cycle, Krebs cycle) (M00009)
  Glycine cleavage system (M00621)
  Phosphate acetyltransferase-acetate kinase pathway, acetyl-CoA => acetate (M00579)
  Pyruvate oxidation, pyruvate => acetyl-CoA (M00307)
  Methylcitrate cycle (M00982)
